A KEGG organism pathway
Organism: Serratia sp. SCBI (Prokaryotes > Bacteria > Enterobacteria > Serratia)
The steps and any description are KEGG's general ones. This genome's genes are matched to them by orthology.
Only part of this genome's gene assignments is listed here.

## Genes
SERRSCBI_r23605: 16S ribosomal RNA [K01977]
SERRSCBI_r23607: 16S ribosomal RNA [K01977]
SERRSCBI_r23609: 16S ribosomal RNA [K01977]
SERRSCBI_r23611: 16S ribosomal RNA [K01977]
SERRSCBI_r23613: 16S ribosomal RNA [K01977]
SERRSCBI_r23615: 16S ribosomal RNA [K01977]
SERRSCBI_r23617: 16S ribosomal RNA [K01977]
SERRSCBI_r23619: 23S ribosomal RNA [K01980]
SERRSCBI_r23621: 23S ribosomal RNA [K01980]
SERRSCBI_r23623: 23S ribosomal RNA [K01980]
SERRSCBI_r23625: 23S ribosomal RNA [K01980]
SERRSCBI_r23627: 23S ribosomal RNA [K01980]
SERRSCBI_r23629: 23S ribosomal RNA [K01980]
SERRSCBI_r23631: 23S ribosomal RNA [K01980]
SERRSCBI_r23591: 5S ribosomal RNA [K01985]
SERRSCBI_r23593: 5S ribosomal RNA [K01985]
SERRSCBI_r23595: 5S ribosomal RNA [K01985]
SERRSCBI_r23597: 5S ribosomal RNA [K01985]
SERRSCBI_r23599: 5S ribosomal RNA [K01985]
SERRSCBI_r23601: 5S ribosomal RNA [K01985]
SERRSCBI_r23603: 5S ribosomal RNA [K01985]
rplA (SERRSCBI_01240): 50S ribosomal protein L1 [K02863]
rplJ (SERRSCBI_01245): 50S ribosomal protein L10 [K02864]
SERRSCBI_01235: 50S ribosomal protein L11 [K02867]
rplM (SERRSCBI_20790): 50S ribosomal protein L13 [K02871]
rplN (SERRSCBI_21740): 50S ribosomal protein L14 [K02874]
rplO (SERRSCBI_21700): 50S ribosomal protein L15 [K02876]
rplP (SERRSCBI_21755): 50S ribosomal protein L16 [K02878]
rplQ (SERRSCBI_21665): 50S ribosomal protein L17 [K02879]
rplS (SERRSCBI_03905): 50S ribosomal protein L19 [K02884]
rplB (SERRSCBI_21775): 50S ribosomal protein L2 [K02886]
SERRSCBI_10195: 50S ribosomal protein L20 [K02887]
rplU (SERRSCBI_01910): 50S ribosomal protein L21 [K02888]
rplV (SERRSCBI_21765): 50S ribosomal protein L22 [K02890]
rplW (SERRSCBI_21780): 50S ribosomal protein L23 [K02892]
rplX (SERRSCBI_21735): 50S ribosomal protein L24 [K02895]
SERRSCBI_16185: 50S ribosomal protein L25 [K02897]
rpmA (SERRSCBI_01915): 50S ribosomal protein L27 [K02899]
rpmB (SERRSCBI_23135): 50S ribosomal protein L28 [K02902]
SERRSCBI_21750: 50S ribosomal protein L29 [K02904]
rplC (SERRSCBI_21790): 50S ribosomal protein L3 [K02906]
rpmD (SERRSCBI_21705): 50S ribosomal protein L30 [K02907]
rpmE2 (SERRSCBI_05030): 50S ribosomal protein L31 type B [K02909]
rpmE (SERRSCBI_22865): 50S ribosomal protein L31 [K02909]
rpmF (SERRSCBI_08945): 50S ribosomal protein L32 [K02911]
SERRSCBI_23130: 50S ribosomal protein L33 [K02913]
rpmH (SERRSCBI_00155): 50S ribosomal protein L34 [K02914]
rpmI (SERRSCBI_10190): 50S ribosomal protein L35 [K02916]
SERRSCBI_05025: 50S ribosomal protein L36 [K02919]
rpmJ (SERRSCBI_21690): 50S ribosomal protein L36 [K02919]
rplD (SERRSCBI_21785): 50S ribosomal protein L4 [K02926]
rplE (SERRSCBI_21730): 50S ribosomal protein L5 [K02931]
rplF (SERRSCBI_21715): 50S ribosomal protein L6 [K02933]
SERRSCBI_01250: 50S ribosomal protein L7/L12 [K02935]
rplI (SERRSCBI_01790): 50S ribosomal protein L9 [K02939]
rpsA (SERRSCBI_08140): 30S ribosomal protein S1 [K02945]
rpsJ (SERRSCBI_21795): 30S ribosomal protein S10 [K02946]
SERRSCBI_21680: 30S ribosomal protein S11 [K02948]
rpsL (SERRSCBI_21820): 30S ribosomal protein S12 [K02950]
rpsM (SERRSCBI_21685): 30S ribosomal protein S13 [K02952]
rpsN (SERRSCBI_21725): 30S ribosomal protein S14 [K02954]
rpsO (SERRSCBI_02005): 30S ribosomal protein S15 [K02956]
rpsP (SERRSCBI_03890): 30S ribosomal protein S16 [K02959]
rpsQ (SERRSCBI_21745): 30S ribosomal protein S17 [K02961]
rpsR (SERRSCBI_01785): 30S ribosomal protein S18 [K02963]
rpsS (SERRSCBI_21770): 30S ribosomal protein S19 [K02965]
rpsB (SERRSCBI_18925): 30S ribosomal protein S2 [K02967]
rpsT (SERRSCBI_03130): 30S ribosomal protein S20 [K02968]
rpsU (SERRSCBI_20525): 30S ribosomal protein S21 [K02970]
rpsC (SERRSCBI_21760): 30S ribosomal protein S3 [K02982]
rpsD (SERRSCBI_21675): 30S ribosomal protein S4 [K02986]
rpsE (SERRSCBI_21710): 30S ribosomal protein S5 [K02988]
rpsF (SERRSCBI_01775): 30S ribosomal protein S6 [K02990]
SERRSCBI_21815: 30S ribosomal protein S7 [K02992]
rpsH (SERRSCBI_21720): 30S ribosomal protein S8 [K02994]
rpsI (SERRSCBI_20785): 30S ribosomal protein S9 [K02996]

The pathway described above: Ribosome - Serratia sp. SCBI
KEGG pathway sers03010
Class: Genetic Information Processing > Translation
